# Cardiolipin Biosynthesis CL(a-13:0/i-15:0/a-25:0/a-25:0) (SMP0046317, PW047223)

Organism: Homo sapiens
Category: Disease

## Summary
Cardiolipin (CL) is an important component of the inner mitochondrial membrane where it constitutes about 20% of the total lipid composition. It is essential for the optimal function of numerous enzymes that are involved in mitochondrial energy metabolism. (Wikipedia) Cardiolipin biosynthesis occurs mainly in the mitochondria, but there also exists an alternative synthesis route for CDP-diacylglycerol that takes place in the endoplasmic reticulum. This second route may supplement this pathway. All membrane-localized enzymes are coloured dark green in the image. First, dihydroxyacetone phosphate (or glycerone phosphate) from glycolysis is used by the cytosolic enzyme glycerol-3-phosphate dehydrogenase [NAD(+)] to synthesize sn-glycerol 3-phosphate. Second, the mitochondrial outer membrane enzyme glycerol-3-phosphate acyltransferase esterifies an acyl-group to the sn-1 position of sn-glycerol 3-phosphate to form 1-acyl-sn-glycerol 3-phosphate (lysophosphatidic acid or LPA). Third, the enzyme 1-acyl-sn-glycerol-3-phosphate acyltransferase converts LPA into phosphatidic acid (PA or 1,2-diacyl-sn-glycerol 3-phosphate) by esterifying an acyl-group to the sn-2 position of the glycerol backbone. PA is then transferred to the inner mitochondrial membrane to continue cardiolipin synthesis. Fourth, magnesium-dependent phosphatidate cytidylyltransferase catalyzes the conversion of PA into CDP-diacylglycerol. Fifth, CDP-diacylglycerol--glycerol-3-phosphate 3-phosphatidyltransferase synthesizes phosphatidylglycerophosphate (PGP). Sixth, phosphatidylglycerophosphatase and protein-tyrosine phosphatase dephosphorylates PGP to form phosphatidylglycerol (PG). Last, cardiolipin synthase catalyzes the synthesis of cardiolipin by transferring a phosphatidyl group from a second CDP-diacylglycerol to PG. It requires a divalent metal cation cofactor. Newly synthesized cardiolipins undergo remodeling, a process carried out by the enzyme tafazzin. A mutated tafazzin gene disrupts this post-synthetic remodeling and causes Barth syndrome (BTHS), an X-linked human disease (PMID: 16973164). BTHS patients seem to lack acyl specificity and consequently, many potential cardiolipin species can exist (PMID: 16226238).

## Proteins
Phosphatidate cytidylyltransferase 2 (CDS2, O95674); Cardiolipin synthase (CRLS1, Q9UJA2); CDP-diacylglycerol--glycerol-3-phosphate 3-phosphatidyltransferase, mitochondrial (PGS1, Q32NB8); Glycerol-3-phosphate acyltransferase 1, mitochondrial (GPAM, Q9HCL2); Glycerol-3-phosphate dehydrogenase [NAD(+)], cytoplasmic (GPD1, P21695); Phosphatidylglycerophosphatase and protein-tyrosine phosphatase 1 (PTPMT1, Q8WUK0); 1-acyl-sn-glycerol-3-phosphate acyltransferase epsilon (AGPAT5, Q9NUQ2)

## Metabolites
Anteisotridecanoyl-CoA; CDP-DG(a-13:0/i-15:0); CDP-DG(a-25:0/a-25:0); CL(a-13:0/i-15:0/a-25:0/a-25:0); Coenzyme A; Cytidine monophosphate; Cytidine triphosphate; Dihydroxyacetone phosphate; Glycerol 3-phosphate; Hydrogen Ion; Isopentadecanoyl-CoA; LPA(a-13:0/0:0); NAD; NADH; PA(a-13:0/i-15:0); PG(a-13:0/i-15:0); PGP(a-13:0/i-15:0); Phosphate; Pyrophosphate; Water

## Reactions
1. NADH + Dihydroxyacetone phosphate + Hydrogen Ion => NAD + Glycerol 3-phosphate; catalysed by Glycerol-3-phosphate dehydrogenase [NAD(+)], cytoplasmic (GPD1)
2. Anteisotridecanoyl-CoA + Glycerol 3-phosphate => Coenzyme A + LPA(a-13:0/0:0); catalysed by Glycerol-3-phosphate acyltransferase 1, mitochondrial (GPAM)
3. Isopentadecanoyl-CoA + LPA(a-13:0/0:0) => Coenzyme A + PA(a-13:0/i-15:0); catalysed by 1-acyl-sn-glycerol-3-phosphate acyltransferase epsilon (AGPAT5)
4. Cytidine triphosphate + PA(a-13:0/i-15:0) => CDP-DG(a-13:0/i-15:0) + Pyrophosphate; catalysed by Phosphatidate cytidylyltransferase 2 (CDS2); EC 2.7.7.41
5. CDP-DG(a-13:0/i-15:0) + Glycerol 3-phosphate => Cytidine monophosphate + PGP(a-13:0/i-15:0); catalysed by CDP-diacylglycerol--glycerol-3-phosphate 3-phosphatidyltransferase, mitochondrial (PGS1); EC 2.7.8.5
6. Water + PGP(a-13:0/i-15:0) => PG(a-13:0/i-15:0) + Phosphate; catalysed by Phosphatidylglycerophosphatase and protein-tyrosine phosphatase 1 (PTPMT1)
7. PG(a-13:0/i-15:0) + CDP-DG(a-25:0/a-25:0) => Cytidine monophosphate + CL(a-13:0/i-15:0/a-25:0/a-25:0); catalysed by Cardiolipin synthase (CRLS1)

## Linked pathways
Glycolysis via Dihydroxyacetone phosphate

## References
PMID 16678169, PMID 21173190, PMID 22409430, PMID 18238778, PMID 16460752, PMID 24549054, PMID 7772607, PMID 14702039, PMID 17974005